One subsystem of Bacteroides sp. 1_1_6 (cgj-tang/MAMBO_MCMC_run), a genome-scale metabolic model of Bacteroides sp.: 4 reactions and 5 genes.
The model file names no subsystems; reactions are grouped by the subsystem or pathway that their identifiers have in BiGG, VMH, KEGG or MetaCyc, so a group may be only a fragment of its pathway.

reaction | equation | compartment | EC | gene rule | PMID
S-adenosylmethione:2-demthylmenaquinone methyltransferase (menaquinone 8) | 2-Demethylmenaquinone 8 + S-Adenosyl-L-methionine <=> S-Adenosyl-L-homocysteine + H+ + Menaquinone 8 | cytosol | - | 0000000.0.peg.2190 or 0000000.0.peg.3639 or 0000000.0.peg.627 | -
2-heptaprenyl-1,4-naphthoquinone methyltransferase (EC 2.1.1.163) | S-Adenosyl-L-methionine + Demethylphylloquinone <=> S-Adenosyl-L-homocysteine + H+ + phylloquinone | cytosol | 2.1.1.- | 0000000.0.peg.2190 or 0000000.0.peg.2190 or 0000000.0.peg.3639 or 0000000.0.peg.627 | -
1,4-dihydroxy-2-naphthoate octaprenyltransferase (EC 2.5.1.74) | 1,4-Dihydroxy-2-naphthoate + Phytyl diphosphate <=> CO2 + Demethylphylloquinone + H+ + Diphosphate | cytosol | 2.5.1.74 | 0000000.0.peg.3246 | -
2-succinyl-5-enolpyruvyl-6-hydroxy-3-cyclohexene-1-carboxylic-acid synthase | 2-Oxoglutarate + H+ + Isochorismate => 2-Succinyl-5-enolpyruvyl-6-hydroxy-3-cyclohexene-1-carboxylate + CO2 | cytosol | 2.2.1.9 | 0000000.0.peg.3872 | -

Genes: 0000000.0.peg.2190, 0000000.0.peg.3639, 0000000.0.peg.627, 0000000.0.peg.3246, 0000000.0.peg.3872

Subsystem: Ubiquinone and other terpenoid-quinone biosynthesis